1122619.3 (emmamglass/ProbioticsAndWomensHealth): Nicotinate and nicotinamide metabolism
Organism: Oligella ureolytica DSM 18253
19 reactions and 26 genes.
The model file names no subsystems; reactions are grouped by the subsystem or pathway that their identifiers have in BiGG, VMH, KEGG or MetaCyc, so a group may be only a fragment of its pathway.
Identifiers like our:CEQ07_06180 are KEGG genes, often of other species, which seem to stand in for this genome's matching genes.

1. Nad(P)(+) Transhydrogenase (B-Specific) (rxn32580_c), EC 1.6.1.1, 1.6.1.2, 1.6.1.3
   NAD + NADPH <-> NADH + NADP  (cytosol)
   Genes: our:CEQ07_06180 or our:CEQ07_06175

2. Methylitaconate delta2-delta3-isomerase (rxn02204_c), EC 5.3.3.6
   Methylitaconate <-> Dimethylmaleic acid  (cytosol)
   Genes: dku:Desku_3124

3. L-aspartate:NADP+ oxidoreductase (deaminating) (rxn05117_c), EC 1.4.1.21
   NADP + L-Aspartate <-> NADPH + H+ + Iminoaspartate  (cytosol)
   Genes: our:CEQ07_10640

4. Quinolinate Synthase (rxn20661_c), EC 2.5.1.72
   Iminoaspartate + Glycerone-phosphate -> 2 H2O + Phosphate + H+ + Quinolinate  (cytosol)
   Genes: saga:M5M_19155 or boj:CBF45_01605

5. L-aspartate:NAD+ oxidoreductase (deaminating) (rxn05119_c), EC 1.4.1.21
   NAD + L-Aspartate <-> NADH + H+ + Iminoaspartate  (cytosol)
   Genes: our:CEQ07_10640

6. (S)-2-hydroxymethylglutarate:NAD+ oxidoreductase (rxn07775_c), EC 1.1.1.291
   2-Formylglutarate + NADH + H+ <-> (S)-2-(Hydroxymethyl)glutarate + NAD  (cytosol)
   Genes: ipo:Ilyop_0116

7. 2,3-Dimethylmalate pyruvate-lyase (rxn00987_c), EC 4.1.3.32
   2,3-Dimethylmalate <-> Pyruvate + Propionate  (cytosol)
   Genes: boz:DBV39_03915

8. NAD diphosphatase (rxn38181_c), EC 3.6.1.22, 3.6.1.9
   H2O + NAD -> AMP + 2 H+ + Nicotinamide ribonucleotide  (cytosol)
   Genes: hyn:F9K07_23520

9. Nicotinamide ribonucleotide phosphohydrolase (rxn30860_c), EC 3.1.3.5
   Nicotinamide ribonucleotide + H2O <-> N-Ribosylnicotinamide + Phosphate  (cytosol)
   Genes: scya:EJ357_42125 or hip:CGSHiEE_04680 or our:CEQ07_06770 or stes:MG068_08955 or mdv:C5Q96_06450 or avi:Avi_3711 or bih:BIP78_1623

10. Atp:Nicotinamide-Nucleotide Adenylyltransferase, Nucleus (rxn35311_c), EC 2.7.7.1, 2.7.7.18
   ATP + Nicotinamide ribonucleotide <-> NAD + PPi  (cytosol)
   Genes: our:CEQ07_03385 or gdj:Gdia_1083

11. Nicotinamide-D-ribonucleotide amidohydrolase (rxn01669_c), EC 3.5.1.42
   H2O + Nicotinamide ribonucleotide <-> NH3 + Nicotinate ribonucleotide  (cytosol)
   Genes: dat:HRM2_26620 or our:CEQ07_09585

12. Nicotinate D-ribonucleotide phosphohydrolase (rxn02400_c), EC 3.1.3.5
   H2O + Nicotinate ribonucleotide -> Nicotinate D-ribonucleoside + Phosphate  (cytosol)
   Genes: scya:EJ357_42125 or hip:CGSHiEE_04680 or our:CEQ07_06770 or stes:MG068_08955 or mdv:C5Q96_06450 or avi:Avi_3711 or bih:BIP78_1623

13. Nicotinate Phosphoribosyltransferase (rxn31946_c), EC 2.4.2.11
   PPi + Nicotinate ribonucleotide <-> Niacin + PRPP  (cytosol)
   Genes: our:CEQ07_08060 or aaxa:NCTC10138_01451

14. Atp:Nicotinamide-Nucleotide Adenylyltransferase, Nucleus (rxn35310_c), EC 2.7.7.1, 2.7.7.18
   ATP + Nicotinate ribonucleotide -> Deamido-NAD + PPi  (cytosol)
   Genes: our:CEQ07_03385 or gdj:Gdia_1083

15. Nad(+) Synthase (Glutamine-Hydrolysing) (rxn33083_c), EC 6.3.5.1
   H2O + ATP + L-Glutamine + Deamido-NAD -> NAD + PPi + AMP + L-Glutamate + 2 H+  (cytosol)
   Genes: our:CEQ07_07290 or lhk:LHK_01269

16. Deamino-NAD+ nucleotidohydrolase (rxn02154_c), EC 3.6.1.22, 3.6.1.9
   H2O + Deamido-NAD <-> AMP + 2 H+ + Nicotinate ribonucleotide  (cytosol)
   Genes: hyn:F9K07_23520

17. Nicotinamide D-Ribonucleotide Phosphoribohydrolase (rxn15164_c), EC 3.2.2.14
   H2O + Nicotinamide ribonucleotide <-> Nicotinamide + H+ + alpha-D-Ribose 5-phosphate  (cytosol)

18. Rxnbwi-19.X (rxn38696_c), EC 2.7.1.23
   ATP + NAD <-> NADP + ADP + H+  (cytosol)
   Genes: our:CEQ07_03665

19. Maleamate Amidohydrolase (rxn02523_c), EC 3.5.1.107
   Maleate + NH3 <-> Maleamate + H2O  (cytosol)
   Genes: paru:CYR75_10325